One subsystem of Gut microbiome atlas model msp_0585, a genome-scale metabolic model of Methanobrevibacter smithii 1 (metagenomic species pangenome msp_0585): 34 reactions.
The model file names no subsystems; reactions are grouped by the subsystem or pathway that their identifiers have in BiGG, VMH, KEGG or MetaCyc, so a group may be only a fragment of its pathway.

1. rxn00107, EC 2.7.4.6
   ATP + 2'-Deoxy-5-hydroxymethylcytidine-5'-diphosphate <=> ADP + 2'-Deoxy-5-hydroxymethylcytidine-5'-triphosphate  (cytosol)

2. ATP:nucleoside-diphosphate phosphatransferase, EC 2.7.4.6
   ATP + UDP <=> ADP + UTP  (cytosol)

3. UTP:ammonia ligase(ADP-forming), EC 6.3.4.2
   ATP + NH3 + UTP <=> ADP + Phosphate + CTP + 2 H+  (cytosol)

4. CTP aminohydrolase, EC 3.5.4.13
   H2O + CTP + H+ => NH3 + UTP  (cytosol)

5. UTP:ammonia ligase(ADP-forming), EC 6.3.4.2
   H2O + ATP + L-Glutamine + UTP => ADP + Phosphate + L-Glutamate + CTP + 2 H+  (cytosol)

6. ATP:nucleoside-diphosphate phosphatransferase, EC 2.7.4.6
   ATP + CDP <=> ADP + CTP  (cytosol)

7. Ribonucleotide reductase: UTP, EC 1.17.4.2
   UTP + trdrd => H2O + dUTP + trdox  (cytosol)

8. dUTP nucleotidohydrolase, EC 3.6.1.19, 3.6.1.23
   H2O + dUTP => PPi + dUMP  (cytosol)

9. ATP:dTMP phosphotransferase, EC 2.7.4.4, 2.7.4.9
   ATP + dUMP <=> ADP + dUDP  (cytosol)

10. ATP:nucleoside-diphosphate phosphatransferase, EC 2.7.4.6
   ATP + dUDP <=> ADP + dUTP  (cytosol)

11. 5'-nucleotidase (dUMP), EC 3.1.3.5, 3.1.3.5
   H2O + dUMP => Phosphate + H+ + Deoxyuridine  (cytosol)

12. deoxyuridine:orthophosphate 2-deoxy-D-ribosyltransferase, EC 2.4.2.1, 2.4.2.4, 2.4.2.23, 2.4.2.2
   Phosphate + H+ + Deoxyuridine <=> Uracil + deoxyribose-1-phosphate  (cytosol)

13. UMP:pyrophosphate phosphoribosyltransferase, EC 2.4.2.9
   Uracil + PRPP => PPi + UMP  (cytosol)

14. ATP:nucleoside-phosphate phosphotransferase, EC 2.7.4.4, 2.7.4.14, 2.7.4.22, 2.7.4.-
   ATP + UMP <=> ADP + UDP  (cytosol)

15. Uridine 5'-monophosphate phosphohydrolase, EC 3.1.3.5, 3.1.3.5
   H2O + UMP => Phosphate + H+ + Uridine  (cytosol)

16. Uridine:orthophosphate ribosyltransferase, EC 2.4.2.2, 2.4.2.3
   Phosphate + H+ + Uridine <=> Uracil + Ribose 1-phosphate  (cytosol)

17. Orotidine-5'-phosphate carboxy-lyase, EC 4.1.1.23
   H+ + Orotidylic acid <=> CO2 + UMP  (cytosol)

18. Cytidine-5'-monophosphate phosphoribo(deoxyribo)hydrolase, EC 3.2.2.10
   H2O + CMP <=> ribose-5-phosphate + Cytosine  (cytosol)

19. Cytosine aminohydrolase, EC 3.5.4.1
   H2O + H+ + Cytosine => NH3 + Uracil  (cytosol)

20. Cytidine-5'-monophosphate phosphohydrolase, EC 3.1.3.5, 3.1.3.5
   H2O + CMP => Phosphate + H+ + Cytidine  (cytosol)

21. Cytidine aminohydrolase, EC 3.5.4.5
   H2O + H+ + Cytidine => NH3 + Uridine  (cytosol)

22. ATP:CMP phosphotransferase, EC 2.7.4.14
   ATP + CMP <=> ADP + CDP  (cytosol)

23. Carbon-dioxide:L-glutamine amido-ligase (ADP-forming,, EC 6.3.5.5
   H2O + 2 ATP + L-Glutamine + H2CO3 => 2 ADP + Phosphate + L-Glutamate + H+ + Carbamoylphosphate  (cytosol)

24. Carbamoyl-phosphate:L-aspartate carbamoyltransferase, EC 2.1.3.2
   L-Aspartate + Carbamoylphosphate => Phosphate + 2 H+ + N-Carbamoyl-L-aspartate  (cytosol)

25. (S)-Dihydroorotate amidohydrolase, EC 3.5.2.3
   H2O + S-Dihydroorotate <=> H+ + N-Carbamoyl-L-aspartate  (cytosol)

26. N-Carbamoyl-beta-alanine amidohydrolase, EC 3.5.1.6
   H2O + 2 H+ + 3-Ureidopropanoate => CO2 + NH3 + beta-Alanine  (cytosol)

27. 5-Methylcytosine aminohydrolase, EC 3.5.4.1
   H2O + H+ + 5-Methylcytosine => NH3 + Thymine  (cytosol)

28. (S)-Dihydroorotate:(acceptor) oxidoreductase, EC 1.3.1.14, 1.3.99.11, 1.3.3.2
   NADH + H+ + Orotate => NAD + S-Dihydroorotate  (cytosol)

29. Orotidine-5'-phosphate:pyrophosphate phosphoribosyltransferase, EC 2.4.2.10
   PRPP + Orotate => PPi + Orotidylic acid  (cytosol)

30. ATP:dTMP phosphotransferase, EC 2.7.4.12, 2.7.4.9
   ATP + dTMP <=> ADP + dTDP  (cytosol)

31. Deoxycytidine aminohydrolase, EC 3.5.4.14, 3.5.4.5
   H2O + H+ + Deoxycytidine => NH3 + Deoxyuridine  (cytosol)

32. 3-Ureidoisobutyrate amidohydrolase, EC 3.5.1.6
   H2O + 2 H+ + 3-Ureidoisobutyrate => CO2 + NH3 + 3-Aminoisobutanoate  (cytosol)

33. TRDR, EC 1.6.4.5, 1.8.1.9
   NADP + trdrd => NADPH + H+ + trdox  (cytosol)

34. 2'-Deoxyuridine 5'-diphosphate:oxidized-thioredoxin, EC 1.17.4.1
   UDP + trdrd => H2O + dUDP + trdox  (cytosol)

Subsystem: Pyrimidine metabolism